UTI89 (PaulineGHG/aucomana): pyrimidine deoxyribonucleotide phosphorylation
Organism: an organism or community that the file does not name
4 reactions and 6 genes.

reaction | equation | compartment | EC | gene rule | PMID
DTMPKI-RXN: putative thymidylate kinase | ATP + dTMP -> ADP + dTDP | cytosol | - | (UTI89_C1225) or (UTI89_C1168) or (UTI89_C1204) or (UTI89_C1224) | -
DTDPKIN-RXN: nucleoside diphosphate kinase | dTDP + ATP -> dTTP + ADP | cytosol | - | UTI89_C2840 | -
RXN-7913: cytidylate kinase | ATP + dCMP -> ADP + dCDP | cytosol | - | UTI89_C0981 | -
DCDPKIN-RXN: nucleoside diphosphate kinase | dCDP + ATP -> dCTP + ADP | cytosol | - | UTI89_C2840 | -